# Carbon metabolism - Rickettsia asembonensis
KEGG pathway rase01200
Organism: Rickettsia asembonensis (Prokaryotes > Bacteria > Alphaproteobacteria > Rickettsia)
Projected from a reference pathway through KEGG orthologs, so not all of it need apply to this organism.
Only part of this genome's gene assignments is listed here.
Class: Pathway map

Reactions
- Succinate <=> Fumarate. Quinone + Succinate <=> Hydroquinone + Fumarate (R02164, EC 1.3.5.1). Catalysed by succinate dehydrogenase flavoprotein subunit: PG979_000728.
- Succinate <=> Succinyl-CoA. ATP + Succinate + CoA <=> ADP + Orthophosphate + Succinyl-CoA (R00405, EC 6.2.1.5). Catalysed by succinyl-CoA synthetase beta subunit: PG979_001221.
- D-Ribose 5-phosphate <=> D-Ribulose 5-phosphate (R01056, EC 5.3.1.6). Catalysed by ribose 5-phosphate isomerase B: PG979_001007.
- Glycine => Ammonia. Glycine + Tetrahydrofolate + NAD+ <=> 5,10-Methylenetetrahydrofolate + Ammonia + CO2 + NADH + H+ (R01221, EC 1.4.1.27). Catalysed by dihydrolipoyl dehydrogenase: PG979_001451.
- Acetyl phosphate <=> Acetyl-CoA. Acetyl-CoA + Orthophosphate <=> CoA + Acetyl phosphate (R00230, EC 2.3.1.8). Catalysed by phosphate acetyltransferase: PG979_000699.
- Dihydrolipoylprotein => Lipoylprotein. Dihydrolipoylprotein + NAD+ <=> Lipoylprotein + NADH + H+ (R03815, EC 1.8.1.4). Catalysed by dihydrolipoyl dehydrogenase: PG979_001451.
- Pyruvate => Acetyl-CoA. Pyruvate + CoA + NAD+ <=> Acetyl-CoA + CO2 + NADH + H+ (R00209, EC 1.2.1.104). Catalysed by pyruvate dehydrogenase E1 component subunit alpha: PG979_000941; pyruvate dehydrogenase E1 component subunit beta: PG979_000942; dihydrolipoyl dehydrogenase: PG979_001451.
- 2-Oxoglutarate => Succinyl-CoA. 2-Oxoglutarate + CoA + NAD+ <=> Succinyl-CoA + CO2 + NADH + H+ (R08549, EC 1.2.1.105). Catalysed by dihydrolipoyl dehydrogenase: PG979_001451.

Modules complete in this genome
- Citrate cycle, second carbon oxidation, 2-oxoglutarate => oxaloacetate (M00011)
- Phosphate acetyltransferase-acetate kinase pathway, acetyl-CoA => acetate (M00579)
